Pyrimidine metabolism in Gardnerella vaginalis
Subsystem of 2702.474 (emmamglass/bacterialvaginosis_interactions), a genome-scale metabolic model of Gardnerella vaginalis. It holds 29 reactions and 34 genes.
The model file names no subsystems; reactions are grouped by the subsystem or pathway that their identifiers have in BiGG, VMH, KEGG or MetaCyc, so a group may be only a fragment of its pathway.
Identifiers like ske:Sked_19860 are KEGG genes, often of other species, which seem to stand in for this genome's matching genes.

- CMP + ATP + H+ <=> ADP + CDP in the cytosol. Cytidylate Kinase (EC 2.7.4.14, 2.7.4.25), encoded by ske:Sked_19860.
- CDP + trdrd <=> dCDP + H2O + trdox in the cytosol. 2'-Deoxycytidine diphosphate:oxidized-thioredoxin 2'-oxidoreductase (EC 1.17.4.1), encoded by gva:HMPREF0424_0176 or jpo:G7058_09485 or gva:HMPREF0424_0177 or naa:Nps_03390.
- dCMP + ATP + H+ <=> ADP + dCDP in the cytosol. Cytidylate Kinase (EC 2.7.4.14, 2.7.4.25), encoded by ske:Sked_19860.
- UDP + trdrd <=> dUDP + trdox + H2O in the cytosol. 2'-Deoxyuridine 5'-diphosphate:oxidized-thioredoxin (EC 1.17.4.1), encoded by gva:HMPREF0424_0176 or jpo:G7058_09485 or gva:HMPREF0424_0177 or naa:Nps_03390.
- dUMP + ATP + H+ <=> ADP + dUDP in the cytosol. ATP:dUMP phosphotransferase (EC 2.7.4.4, 2.7.4.9), encoded by gva:HMPREF0424_1272.
- Uridine + dUTP <=> H+ + UMP + dUDP in the cytosol. dUTP:uridine 5'-phosphotransferase (EC 2.7.1.48), no gene assigned.
- ATP + H+ + UMP <=> ADP + UDP in the cytosol. Ump Kinase (EC 2.7.4.14, 2.7.4.22, 2.7.4.4), encoded by ske:Sked_19860 or gvg:HMPREF0421_20809.
- TTP + Uridine <=> H+ + UMP + dTDP in the cytosol. dTTP:uridine 5'-phosphotransferase (EC 2.7.1.48), no gene assigned.
- dTMP + ATP + H+ <=> dTDP + ADP in the cytosol. Thymidylate Kinase (EC 2.7.4.12, 2.7.4.13, 2.7.4.9), encoded by gva:HMPREF0424_1272.
- NADPH + H+ + trdox <=> NADP + trdrd in the cytosol. Thioredoxin Reductase (Nadph) (EC 1.6.4.5, 1.8.1.9), encoded by tsm:ASU32_13775 or gva:HMPREF0424_0054 or sfu:Sfum_3874 or ffa:FFWV33_10370.
- Deoxyuridine + Phosphate <=> deoxyribose-1-phosphate + Uracil in the cytosol. deoxyuridine:orthophosphate 2-deoxy-D-ribosyltransferase (EC 2.4.2.1, 2.4.2.23, 2.4.2.3), encoded by psyt:DSAG12_03462.
- Uracil + PRPP => UMP + PPi + H+ in the cytosol. UMP diphosphorylase (EC 2.4.2.9), encoded by gva:HMPREF0424_0079.
- Uridine + Phosphate <=> Uracil + Ribose 1-phosphate in the cytosol. Uridine:Phosphate Alpha-D-Ribosyltransferase (EC 2.4.2.2, 2.4.2.3), encoded by psyt:DSAG12_03462.
- Pseudouridine + ATP <=> Pseudouridine 5'-phosphate + ADP + H+ in the cytosol. ATP:pseudouridine 5'-phosphotransferase (EC 2.7.1.83), encoded by gva:HMPREF0424_0317.
- UppppU + H2O => UTP + H+ + UMP in the cytosol. P1,P4-Bis(5'-Uridyl)-Tetraphosphate Uridylohydrolase (EC 3.6.1.17), encoded by pas:Pars_2202 or tth:TT_C1859.
- H2O + ATP + L-Glutamine + UTP => ADP + Phosphate + L-Glutamate + CTP + 2 H+ in the cytosol. CTP synthase (EC 6.3.4.2), encoded by gva:HMPREF0424_0382.
- H2O + CTP + H+ <=> NH3 + UTP in the cytosol. CTP aminohydrolase (EC 3.5.4.13), encoded by gva:HMPREF0424_1348.
- ATP + NH3 + UTP => ADP + Phosphate + CTP + 2 H+ in the cytosol. Utp:Ammonia Ligase (Adp-Forming) (EC 6.3.4.2), encoded by gva:HMPREF0424_0382.
- H2O + 2 ATP + L-Glutamine + H2CO3 => 2 ADP + Phosphate + L-Glutamate + 2 H+ + Carbamoylphosphate in the cytosol. CARBPSYN-RXN (EC 6.3.5.5), encoded by haxi:HAALTHF_04080n or gva:HMPREF0424_0918 or gva:HMPREF0424_0917.
- Carbamoylphosphate + L-Aspartate => N-Carbamoyl-L-aspartate + Phosphate + H+ in the cytosol. ASPCARBTRANS-RXN (EC 2.1.3.2), encoded by gva:HMPREF0424_0927.
- H+ + N-Carbamoyl-L-aspartate <=> S-Dihydroorotate + H2O in the cytosol. Dihydroorotase (EC 3.5.2.3), encoded by gva:HMPREF0424_0926.
- Chinone + S-Dihydroorotate <=> Quinol + Orotate in the cytosol. (S)-dihydroorotate:quinone oxidoreductase (EC 1.3.5.2), encoded by gva:HMPREF0424_0305.
- Orotidylic acid + PPi + H+ <=> Orotate + PRPP in the cytosol. OPRT (EC 2.4.2.10), encoded by gva:HMPREF0424_0921.
- NAD + S-Dihydroorotate <=> NADH + H+ + Orotate in the cytosol. (S)-Dihydroorotate:Nad+ Oxidoreductase (EC 1.3.1.14, 1.3.3.2), encoded by gva:HMPREF0424_0923.
- H+ + Orotidylic acid => CO2 + UMP in the cytosol. ODCase (EC 4.1.1.23), encoded by gva:HMPREF0424_0925 or gva:HMPREF0424_0916.
- H2O + CMP <=> Cytosine + alpha-D-Ribose 5-phosphate in the cytosol. Cytidine-5'-Monophosphate Phosphoribohydrolase (EC 3.2.2.10), encoded by prag:EKN56_03970.
- dCTP + H2O + H+ <=> NH3 + dUTP in the cytosol. Dctp Deaminase (EC 3.5.4.13), encoded by gva:HMPREF0424_1348.
- dUTP + H2O => PPi + 2 H+ + dUMP in the cytosol. Dutp Pyrophosphatase (EC 3.6.1.19, 3.6.1.23), encoded by cst:CLOST_0588 or gva:HMPREF0424_0340 or gva:HMPREF0424_0703 or hadh:FRZ61_49710.
- 5-10-Methylenetetrahydrofolate + dUMP => dTMP + Dihydrofolate in the cytosol. 5,10-Methylenetetrahydrofolate:dUMP C-methyltransferase (EC 2.1.1.45), encoded by gva:HMPREF0424_0404.

Genes: gva:HMPREF0424_0176, jpo:G7058_09485, gva:HMPREF0424_0177, naa:Nps_03390, gva:HMPREF0424_1272, gva:HMPREF0424_0079, ske:Sked_19860, gvg:HMPREF0421_20809, tsm:ASU32_13775, gva:HMPREF0424_0054, sfu:Sfum_3874, ffa:FFWV33_10370, gva:HMPREF0424_0404, psyt:DSAG12_03462, gva:HMPREF0424_0317, gva:HMPREF0424_0927, gva:HMPREF0424_0382, cst:CLOST_0588, gva:HMPREF0424_0340, gva:HMPREF0424_0703, hadh:FRZ61_49710, pas:Pars_2202, tth:TT_C1859, gva:HMPREF0424_0926, haxi:HAALTHF_04080n, gva:HMPREF0424_0918, gva:HMPREF0424_0917, gva:HMPREF0424_0921, gva:HMPREF0424_0925, gva:HMPREF0424_0916, gva:HMPREF0424_0305, prag:EKN56_03970, gva:HMPREF0424_0923, gva:HMPREF0424_1348